One subsystem of AGORA2 Salmonella enterica subsp enterica serovar Agona str 14 E 05, a genome-scale metabolic model of Salmonella enterica subsp enterica serovar Agona str 14 E 05, version 2.01: 19 reactions and 18 genes.

reaction | equation | compartment | EC | gene rule | PMID
1-deoxy-D-xylulose 5-phosphate synthase | Glyceraldehyde 3-phosphate + proton + Pyruvate -> Carbon dioxide + 1-deoxy-D-xylulose 5-phosphate | cytosol | 4.1.3.37 | 1265659.3.3073.peg | -
1-deoxy-D-xylulose reductoisomerase, reversible | 1-deoxy-D-xylulose 5-phosphate + proton + Nicotinamide adenine dinucleotide phosphate - reduced <-> 2-C-methyl-D-erythritol 4-phosphate + Nicotinamide adenine dinucleotide phosphate | cytosol | 1.1.1.267 | SA14_RS12155 or WP_000811905.1 | -
2-C-methyl-D-erythritol 4-phosphate cytidylyltransferase | 2-C-methyl-D-erythritol 4-phosphate + CTP + proton -> 4-(cytidine 5-diphospho)-2-C-methyl-D-erythritol + Diphosphate | cytosol | 2.7.7.60 | SA14_RS09330 or WP_000741640.1 | -
4-(cytidine 5-diphospho)-2-C-methyl-D-erythritol kinase | 4-(cytidine 5-diphospho)-2-C-methyl-D-erythritol + ATP -> 2-phospho-4-(cytidine 5-diphospho)-2-C-methyl-D-erythritol + ADP + proton | cytosol | 2.7.1.148 | SA14_RS14600 | -
2-C-methyl-D-erythritol 2,4-cyclodiphosphate synthase | 2-phospho-4-(cytidine 5-diphospho)-2-C-methyl-D-erythritol -> 2-C-methyl-D-erythritol 2,4-cyclodiphosphate + CMP | cytosol | 4.6.1.12 | SA14_RS09325 or WP_001219244.1 | -
2C-methyl-D-erythritol 2,4 cyclodiphosphate dehydratase | 2-C-methyl-D-erythritol 2,4-cyclodiphosphate + Nicotinamide adenine dinucleotide - reduced -> 1-hydroxy-2-methyl-2-(E)-butenyl 4-diphosphate + Water + Nicotinamide adenine dinucleotide | cytosol | 1.17.7.1 | SA14_RS17320 | -
1-hydroxy-2-methyl-2-(E)-butenyl 4-diphosphate reductase (dmpp) | 1-hydroxy-2-methyl-2-(E)-butenyl 4-diphosphate + proton + Nicotinamide adenine dinucleotide - reduced -> Dimethylallyl diphosphate + Water + Nicotinamide adenine dinucleotide | cytosol | 1.17.1.2 | WP_001166428.1 or SA14_RS15795 | -
Dimethylallyl-diphosphate:aspulvinone-E dimethylallyltransferase | Aspulvinone E + 2 Dimethylallyl diphosphate <-> Aspulvinone H + 2 Diphosphate | cytosol | - | SA14_RS17855 | -
4-hydroxy-3-methylbut-2-enyl diphosphate reductase (NADP), reversible | 1-hydroxy-2-methyl-2-(E)-butenyl 4-diphosphate + proton + Nicotinamide adenine dinucleotide phosphate - reduced <-> Dimethylallyl diphosphate + Water + Nicotinamide adenine dinucleotide phosphate | cytosol | 1.17.1.2 | WP_001166428.1 or SA14_RS15795 | -
dimethylallyl-diphosphate:leachianone-G 2-dimethylallyltransferase | Dimethylallyl diphosphate + Leachianone G <-> Diphosphate + Sophoraflavanone G | cytosol | - | SA14_RS27215 | -
dimethylallyl-diphosphate:naringenin 8-dimethylallyltransferase | Dimethylallyl diphosphate + Naringenin <-> Flavaprenin + Diphosphate | cytosol | - | WP_000139636.1 or SA14_RS25325 | -
1-hydroxy-2-methyl-2-(E)-butenyl 4-diphosphate reductase (ipdp) | 1-hydroxy-2-methyl-2-(E)-butenyl 4-diphosphate + proton + Nicotinamide adenine dinucleotide - reduced -> Water + Isopentenyl diphosphate + Nicotinamide adenine dinucleotide | cytosol | 1.17.1.2 | SA14_RS15795 or WP_001166428.1 | -
geranylgeranyltranstransferase | 2-trans,6-trans,10-trans-geranylgeranyl diphosphate(3-) + Isopentenyl diphosphate -> all-trans-Pentaprenyl diphosphate + Diphosphate | cytosol | 2.5.1.81 | SA14_RS14270 or WP_001047354.1 | -
trans-pentaprenyltranstransferase | Isopentenyl diphosphate + all-trans-Pentaprenyl diphosphate -> all-trans-Hexaprenyl diphosphate + Diphosphate | cytosol | 2.5.1.90 | SA14_RS14270 or WP_001047354.1 | -
trans-hexaprenyltranstransferase | all-trans-Hexaprenyl diphosphate + Isopentenyl diphosphate -> all-trans-Heptaprenyl diphosphate + Diphosphate | cytosol | 2.5.1.30 | SA14_RS14270 or WP_001047354.1 | -
all-trans-Heptaprenyltransferase | all-trans-Heptaprenyl diphosphate + Isopentenyl diphosphate -> all-trans-Octaprenyl diphosphate + Diphosphate | cytosol | 2.5.1.90 | SA14_RS14270 or WP_001047354.1 | -
isopentenyl-diphosphateNAD(P)+ oxidoreductase | 1-hydroxy-2-methyl-2-(E)-butenyl 4-diphosphate + proton + Nicotinamide adenine dinucleotide phosphate - reduced -> Water + Isopentenyl diphosphate + Nicotinamide adenine dinucleotide phosphate | cytosol | 1.17.1.2 | SA14_RS15795 or WP_001166428.1 | -
S-prenyl-L-cysteine:oxygen oxidoreductase | Water + O2 + Prenyl-L-cysteine -> L-cysteine + Hydrogen peroxide + Prenal | cytosol | - | WP_000051466.1 | -
solanesyl-diphosphate:4-hydroxybenzoate nonaprenyltransferase | 4-hydroxybenzoate + all-trans-Nonaprenyl diphosphate; solanesyl diphosphate <-> Nonaprenyl-4-hydroxybenzoate + Diphosphate | cytosol | - | SA14_RS17855 | -

Subsystem: Terpenoid backbone biosynthesis